One subsystem of AGORA2 Streptococcus pneumoniae GA40410, a genome-scale metabolic model of Streptococcus pneumoniae GA40410, version 2.01: 3 reactions and 1 gene.

- H2O + 1D-myo-inositol 1-phosphate(2-) → myo-inositol + phosphate in the cytosol. Myo-Inositol 1-Phosphatase (EC 3.1.3.25), encoded by CN43_RS09705.
- H2O + 1D-myo-inositol 3-phosphate(2-) → myo-inositol + phosphate in the cytosol. Myo-Inositol 3-Phosphatase (EC 3.1.3.25), encoded by CN43_RS09705.
- H2O + 1D-myo-inositol 4-phosphate(2-) → myo-inositol + phosphate in the cytosol. Myo-Inositol 4-Phosphatase (EC 3.1.3.25), encoded by CN43_RS09705.

Subsystem: Inositol phosphate metabolism